One subsystem of CHCC6086 (Chrats-Melkonian/mi_cheese), a genome-scale metabolic model of an organism or community that the file does not name: 42 reactions and 1 gene.
The model file names no subsystems; reactions are grouped by the subsystem or pathway that their identifiers have in BiGG, VMH, KEGG or MetaCyc, so a group may be only a fragment of its pathway.

- 5-Dehydro-D-gluconate [extracellular space] <=> 5-Dehydro-D-gluconate [periplasm]. 5-Dehydro-D-gluconate transport via diffusion (extracellular to periplasm), no gene assigned.
- 4-Aminobutanoate [extracellular space] <=> 4-Aminobutanoate [periplasm]. 4-aminobutyrate transport via diffusion (extracellular to periplasm), no gene assigned.
- Adenine [extracellular space] <=> Adenine [periplasm]. Adenine transport via diffusion (extracellular to periplasm), no gene assigned.
- L-Alanine [extracellular space] <=> L-Alanine [periplasm]. L-alanine transport via diffusion (extracellular to periplasm), no gene assigned.
- N-Acetyl-D-glucosamine(anhydrous)N-Acetylmuramic acid [extracellular space] <=> N-Acetyl-D-glucosamine(anhydrous)N-Acetylmuramic acid [periplasm]. GlcNAc-anhMurNAc transport via diffusion (extracellular to periplasm), no gene assigned.
- L-Arabinose [extracellular space] <=> L-Arabinose [periplasm]. L-arabinose transport via diffusion (extracellular to periplasm), no gene assigned.
- L-Aspartate [extracellular space] <=> L-Aspartate [periplasm]. L-aspartate transport via diffusion (extracellular to periplasm), no gene assigned.
- Beta-Alanine [extracellular space] <=> Beta-Alanine [periplasm]. Beta-alanine transport via diffusion (extracellular to periplasm), no gene assigned.
- Cadmium [extracellular space] <=> Cadmium [periplasm]. Cadmium (Cd+2) transport via diffusion (extracellular to periplasm), no gene assigned.
- Cys-Gly [extracellular space] <=> Cys-Gly [periplasm]. L-Cysteinylglycine transport via diffusion (extracellular to periplasm), no gene assigned.
- Choline [extracellular space] <=> Choline [periplasm]. Choline transport via diffusion (extracellular to periplasm), no gene assigned.
- Cellobiose [extracellular space] <=> Cellobiose [periplasm]. Cellobiose transport transport via diffusion extracellular to periplasm, encoded by CHCC6086_ID_2_72.
- Cellobiose [periplasm] => Cellobiose [cytosol]. Cellobiose transport via permease, no gene assigned.
- Chloride [extracellular space] <=> Chloride [periplasm]. Chloride (Cl-1) transport via diffusion (extracellular to periplasm), no gene assigned.
- L-Carnitine [extracellular space] <=> L-Carnitine [periplasm]. L-carnitine transport via diffusion (extracellular to periplasm), no gene assigned.
- Cu+ [extracellular space] <=> Cu+ [periplasm]. Copper (Cu+1) transport via diffusion (extracellular to periplasm), no gene assigned.
- D Arabinose [extracellular space] <=> D Arabinose [periplasm]. D-arabinose transport via diffusion (extracellular to periplasm), encoded by CHCC6086_ID_2_72.
- D-Serine [extracellular space] <=> D-Serine [periplasm]. D-serine transport via diffusion (extracellular to periplasm), no gene assigned.
- D-Fructose [extracellular space] <=> D-Fructose [periplasm]. D-fructose transport via diffusion (extracellular to periplasm), no gene assigned.
- Sn-Glycero-3-phosphoethanolamine [extracellular space] <=> Sn-Glycero-3-phosphoethanolamine [periplasm]. Glycero-3-phosphoethanolamine transport via diffusion (extracellular to periplasm), no gene assigned.
- L-Galactonate [extracellular space] <=> L-Galactonate [periplasm]. L-galactonate transport via diffusion (extracellular to periplasm), no gene assigned.
- D-Gluconate [extracellular space] <=> D-Gluconate [periplasm]. D-gluconate transport via diffusion (extracellular to periplasm), no gene assigned.
- Glycine [extracellular space] <=> Glycine [periplasm]. Glycine transport via diffusion (extracellular to periplasm), no gene assigned.
- H2O [extracellular space] <=> H2O [periplasm]. H2O transport via diffusion (extracellular to periplasm), spontaneous (no gene).
- Hydrogen sulfide [extracellular space] <=> Hydrogen sulfide [periplasm]. H2s transport via diffusion (extracellular to periplasm), no gene assigned.
- Hexanoate (n-C6:0) [extracellular space] <=> Hexanoate (n-C6:0) [periplasm]. Hexanoate transport via diffusion (extracellular to periplasm), no gene assigned.
- L-Lysine [extracellular space] <=> L-Lysine [periplasm]. L-lysine transport via diffusion (extracellular to periplasm), no gene assigned.
- Magnesium [extracellular space] <=> Magnesium [periplasm]. Magnesium (Mg+2) transport via diffusion (extracellular to periplasm), no gene assigned.
- D-Mannitol [extracellular space] <=> D-Mannitol [periplasm]. Mannitol transport via diffusion (extracellular to periplasm), no gene assigned.
- Mn2+ [extracellular space] <=> Mn2+ [periplasm]. Manganese (Mn+2) transport via diffusion (extracellular to periplasm), no gene assigned.
- Ammonium [extracellular space] <=> Ammonium [periplasm]. Ammonia transport via diffusion (extracellular to periplasm), spontaneous (no gene).
- Ornithine [extracellular space] <=> Ornithine [periplasm]. Ornithine transport via diffusion (extracellular to periplasm), no gene assigned.
- Phosphoenolpyruvate [extracellular space] <=> Phosphoenolpyruvate [periplasm]. Phosphoenolpyruvate transport via diffusion extracellular to periplasm, no gene assigned.
- L-Phenylalanine [extracellular space] <=> L-Phenylalanine [periplasm]. L-phenylalanine transport via diffusion (extracellular to periplasm), no gene assigned.
- Pyruvate [extracellular space] <=> Pyruvate [periplasm]. Pyruvate transport via diffusion (extracellular to periplasm), no gene assigned.
- D-Ribose [extracellular space] <=> D-Ribose [periplasm]. Ribose transport via diffusion (extracellular to periplasm), no gene assigned.
- Salicin [extracellular space] <=> Salicin [periplasm]. Salicin transport transport via diffusion extracellular to periplasm, encoded by CHCC6086_ID_2_72.
- Sulfite [extracellular space] <=> Sulfite [periplasm]. Sulfite transport via diffusion (extracellular to periplasm), no gene assigned.
- L-Tryptophan [extracellular space] <=> L-Tryptophan [periplasm]. L-tryptophan transport via diffusion (extracellular to periplasm), no gene assigned.
- Thiosulfate [extracellular space] <=> Thiosulfate [periplasm]. Thiosulfate transport via diffusion (extracellular to periplasm), no gene assigned.
- L-Tyrosine [extracellular space] <=> L-Tyrosine [periplasm]. L-tyrosine transport via diffusion (extracellular to periplasm), no gene assigned.
- Cu2+ [extracellular space] <=> Cu2+ [periplasm]. Copper (Cu+2) transport via diffusion (extracellular to periplasm), no gene assigned.

Subsystem: Transport, Outer Membrane Porin